Path2Models BMID000000142771: Atrazine degradation
Organism: Helicobacter pylori Puno135
1 reaction and 4 genes.
The model assigns no subsystems; reactions are grouped by the KEGG pathway of their KEGG reaction, so a group may be only a fragment of its pathway. Arrows are two-way because the pipeline did not curate directions.

1. Urea amidohydrolase (MNXR5297_i), EC 3.5.1.5
   2 H(+) + urea + H2O <=> CO(2) + 2 NH4(+)  (intracellular)
   Genes: HPPN135_00365 or HPPN135_00370 or HPPN135_05405 or HPPN135_05410